Lactobacillus plantarum strain I61 (Tjmoutinho/Lactobacillus): Anthocyanin biosynthesis
Organism: Lactiplantibacillus plantarum
6 reactions and 1 gene.
The model file names no subsystems; reactions are grouped by the subsystem or pathway that their identifiers have in BiGG, VMH, KEGG or MetaCyc, so a group may be only a fragment of its pathway.

1. hydroxycinnamoyl-CoA:anthocyanidin 3,5-diglucoside 5-O-glucoside-6'''-O-hydroxycinnamoyltransferase (rxn07670_c), EC 2.3.1.153
   4-Coumaroyl-CoA + Pelargonin <=> CoA + Pelargonidin 3-O-beta-D-glucoside 5-O-(6-coumaroyl-beta-D-glucoside)  (cytosol)
   Genes: 1590_._324_._peg_._2216

2. hydroxycinnamoyl-CoA:anthocyanidin 3,5-diglucoside 5-O-glucoside-6'''-O-hydroxycinnamoyltransferase (rxn07721_c), EC 2.3.1.153
   Caffeoyl-CoA + Cyanin <=> CoA + Cyanidin 3-glucoside 5-caffeoylglucoside  (cytosol)
   Genes: 1590_._324_._peg_._2216

3. hydroxycinnamoyl-CoA:anthocyanidin 3,5-diglucoside 5-O-glucoside-6'''-O-hydroxycinnamoyltransferase (rxn07734_c), EC 2.3.1.153
   Caffeoyl-CoA + Delphin <=> CoA + Delphinidin 3-glucoside 5-caffoyl-glucoside  (cytosol)
   Genes: 1590_._324_._peg_._2216

4. hydroxycinnamoyl-CoA:anthocyanidin 3,5-diglucoside 5-O-glucoside-6'''-O-hydroxycinnamoyltransferase (rxn07673_c), EC 2.3.1.153
   4-Coumaroyl-CoA + Delphin <=> CoA + Delphinidin 3-O-beta-D-glucoside 5-O-(6-coumaroyl-beta-D-glucoside)  (cytosol)
   Genes: 1590_._324_._peg_._2216

5. hydroxycinnamoyl-CoA:anthocyanidin 3,5-diglucoside 5-O-glucoside-6'''-O-hydroxycinnamoyltransferase (rxn07720_c), EC 2.3.1.153
   Caffeoyl-CoA + Pelargonin <=> CoA + Pelargonidin 3-glucoside 5-caffeoylglucoside  (cytosol)
   Genes: 1590_._324_._peg_._2216

6. hydroxycinnamoyl-CoA:anthocyanidin 3,5-diglucoside 5-O-glucoside-6'''-O-hydroxycinnamoyltransferase (rxn07672_c), EC 2.3.1.153
   4-Coumaroyl-CoA + Cyanin <=> CoA + Cyanidin 3-O-beta-D-glucoside 5-O-(6-coumaroyl-beta-D-glucoside)  (cytosol)
   Genes: 1590_._324_._peg_._2216